One subsystem of 66370.0 (lanl/friendlyNets), a genome-scale metabolic model of Streptomyces flaveus: 4 reactions and 2 genes.
The model file names no subsystems; reactions are grouped by the subsystem or pathway that their identifiers have in BiGG, VMH, KEGG or MetaCyc, so a group may be only a fragment of its pathway.

1. GTP 7,8-8,9-dihydrolase, EC 3.5.4.16
   H2O + GTP -> Formate + H+ + 7,8-Dihydroneopterin 3'-triphosphate  (cytosol)
   Genes: GGL06418.1

2. 1,4-dihydroxy-2-naphthoate octaprenyltransferase, EC 2.5.1.74
   1-4-Dihydroxy-2-naphthoate + Farnesylfarnesylgeraniol -> CO2 + PPi + 2-Demethylmenaquinol 8  (cytosol)

3. S-adenosylmethione:2-demthylmenaquinole methyltransferase (menaquinone 8), EC 2.1.1.163
   S-Adenosyl-L-methionine + 2-Demethylmenaquinol 8 <-> S-Adenosyl-homocysteine + H+ + Menaquinol 8  (cytosol)
   Genes: GGL13779.1

4. 5-demethylubiquinone-8 methyltransferase, EC 2.1.1.64
   S-Adenosyl-L-methionine + 2-Octaprenyl-3-methyl-5-hydroxy-6-methoxy-1,4-benzoquinone -> S-Adenosyl-homocysteine + H+ + Ubiquinol-8  (cytosol)

Genes: GGL06418.1, GGL13779.1

Subsystem: superpathway of chorismate metabolism